AGORA2 Streptococcus agalactiae ILRI112: Vitamin B6 metabolism
Organism: Streptococcus agalactiae ILRI112
5 reactions and 6 genes.

1. Erythronate 4-phosphate (4per) dehydrogenase, EC 1.1.1.290
   4-Phospho-D-erythronate + NAD+ <-> H+ + NADH + 2-Oxo-3-hydroxy-4-phosphobutanoate  (cytosol)
   Genes: 1318615.3.1523_4.peg or 1318615.3.692_4.peg

2. O-Phospho-4-hydroxy-L-threonine:2-oxoglutarate aminotransferase, EC 2.6.1.52
   L-glutamate + 2-Oxo-3-hydroxy-4-phosphobutanoate <-> 2-Oxoglutarate + O-Phospho-4-hydroxy-L-threonine  (cytosol)
   Genes: 1318615.3.1525.peg or 1318615.3.1526.peg

3. 4-Hydroxy-L-threonine synthase, EC 4.2.3.1
   H2O + O-Phospho-4-hydroxy-L-threonine -> 4-Hydroxy-L-threonine + phosphate  (cytosol)
   Genes: SAIL_920

4. Pyridoxine biosynthesis glutamine amidotransferase, EC 2.4.2.-
   Glyceraldehyde 3-phosphate + L-glutamine + D-ribulose 5-phosphate(2-) -> L-glutamate + 3 H2O + H+ + phosphate + Pyridoxal 5-phosphate  (cytosol)

5. Pyridoxal Kinase, EC 2.7.1.35
   ATP + Pyridoxal -> ADP + H+ + Pyridoxal 5-phosphate  (cytosol)
   Genes: 1318615.3.109_12.peg

Genes: SAIL_920, 1318615.3.1525.peg, 1318615.3.1526.peg, 1318615.3.1523_4.peg, 1318615.3.692_4.peg, 1318615.3.109_12.peg